One subsystem of 342617.7 (emmamglass/PATHGENN), a genome-scale metabolic model of Streptococcus agalactiae CJB111: 6 reactions and 8 genes.
The model file names no subsystems; reactions are grouped by the subsystem or pathway that their identifiers have in BiGG, VMH, KEGG or MetaCyc, so a group may be only a fragment of its pathway.
Gene identifiers with a prefix, such as sag:SAG0471, appear to be sequence matches in KEGG and can belong to other species.

reaction | equation | compartment | EC | gene rule | PMID
Hexokinase | D-Glucose + ATP ⇌ D-glucose-6-phosphate + ADP + H+ | cytosol | 2.7.1.1, 2.7.1.2 | sag:SAG0471 or myl:C3E77_01360 or fmo:C4N19_01680 | -
Dttp:Alpha-D-Glucose-1-Phosphate Thymidylyltransferase | Glucose-1-phosphate + TTP ⇌ PPi + dTDPglucose | cytosol | 2.7.7.24 | sag:SAG1200 | -
Dtdp-Glucose 4,6-Dehydratase | dTDPglucose → dTDP-4-oxo-6-deoxy-D-glucose + H2O | cytosol | 4.2.1.46 | sagm:BSA_12770 | -
dTDP-4-dehydro-6-deoxy-D-glucose 3,5-epimerase | dTDP-4-oxo-6-deoxy-D-glucose ⇌ dTDP-4-oxo-L-rhamnose | cytosol | 5.1.3.13 | sagm:BSA_12780 | -
Dtdp-4-Dehydrorhamnose Reductase | dTDP-4-oxo-L-rhamnose + NADPH + H+ ⇌ dTDP-rhamnose + NADP | cytosol | 1.1.1.133 | sak:SAK_1459 | -
Myo-Inositol-1(Or 4)-Monophosphatase | Inositol 3-phosphate + H2O → Phosphate + L-Inositol | cytosol | 3.1.3.25 | sag:SAG0994 | -

Genes: sag:SAG0471, myl:C3E77_01360, fmo:C4N19_01680, sak:SAK_1459, sag:SAG1200, sag:SAG0994, sagm:BSA_12770, sagm:BSA_12780

Subsystem: Streptomycin biosynthesis